AUG15_reduced_model_CF_WT_P4_Bio143 (LewisLabUCSD/iCHO3K): PROTEIN MODIFICATION
Organism: an organism or community that the file does not name
3 reactions and 199 genes.

reaction | equation | compartment | EC | gene rule | PMID
[Protein ADP-Ribosylarginine] Hydrolase | h2o + protein-omega-n-(adenosine-5'-diphosphate-d-ribosyl)-l-arginine => protein-l-arginine + adpribose c15h21n5o14p2 | cytosol | - | Adprh | -
Receptor Protein-Tyrosine Kinase | atp c10h12n5o13p3 + protein-tyrosine => adp c10h12n5o10p2 + protein tyrosine phosphate | cytosol | - | Fgr or Matk or Dyrk4 or Btk or Fyn or Clk1 or Insrr or Musk or Map2k3 or Flt4 or Epha3 or Ros1 or Styk1 or Tnk2 or Ltk or Erbb3 or Map2k4 or Tie1 or Fgfr2 or Fgfr3 or Tesk2 or Epha8 or LOC100774072 or Map2k7 or Fgfr1 or Tyro3 or Jak2 or Abl1 or Ptk6 or Hck or Bmx or Flt1 or Csk or Dyrk1b or Tyk2 or Jak3 or Met or Ephb6 or Tesk1 or LOC100771767 or Frk or LOC100774485 or Ttk or Clk4 or Itk or Pdgfrb or LOC100767740 or Epha4 or Tek or Ptk2b or Flt3 or Map2k2 or Dyrk2 or Kdr or Ephb2 or Pdgfra or Epha7 or Tec or Blk or Map2k5 or Igf1r or Ntrk3 or Erbb2 or Lmtk3 or Epha2 or Abl2 or Dyrk3 or Epha5 or Egfr or Epha1 or Fer or Mertk or Ephb1 or Kit or Dyrk1a or Fgfr4 or Jak1 or Ddr2 or Mst1r or Lmtk2 or Syk or Ret or Axl or Spryd3 or Pbk or Ror2 or Ptk2 or Alk or Insr or Peak1 or Tnk1 or Clk2 or Erbb4 or Clk3 or Prag1 or Fes or Csf1r or Ephb3 or Lck or Epha10 or Ror1 or Ephb4 or Src or Ntrk1 or Ddr1 or Lyn | -
Protein-Tyrosine-Phosphate Phosphohydrolase | h2o + protein tyrosine phosphate => phosphate + protein-tyrosine | cytosol | - | Mtmr3 or Ptprz1 or Ptpro or Cdkn3 or Ptprn2 or Dusp9 or Mtmr4 or Ptpn5 or Eya4 or Ptp4a2 or LOC100755361 or Dusp15 or Ssh2 or Dusp4 or Ptpre or Ptpn4 or LOC100757114 or Dusp18 or Dusp19 or Dusp2 or LOC100758361 or Ptpn20 or Dusp5 or Ptpn12 or Ptpn6 or Dusp22 or Cdc14b or Ubash3a or Ptprd or LOC100760949 or Ptpn1 or Dusp3 or Ptprg or Ptpn14 or Dusp26 or Ptprm or Ptprc or Ssh3 or LOC100762307 or Ptpn7 or Ptpn22 or Ptp4a1 or LOC100763249 or Dusp29 or Ptpmt1 or Pten or LOC100764354 or Dusp6 or Ptpn23 or Ptprr or Ptprh or Ptprb or Ptpn3 or Ptprj or Dusp7 or Cdc25b or Ptpn9 or LOC100766206 or Ptprf or Epm2a or Ptpru or Cdc25a or Dusp14 or Styxl2 or Dusp8 or LOC100768982 or Eya2 or Dusp1 or Ptpra or Pgp or Ptprs or Dusp11 or Ptpn11 or Dusp23 or Eya3 or Ptprt or Cdc14a or Eya1 or Ptp4a3 or Ssh1 or Ptpn18 or Cdc25c or Acp1 or Dusp10 or Ptprq or Dusp16 or Dusp12 or LOC103158664 or Ptpn2 or Ptpn21 or LOC113830718 or Dusp28 | -